One subsystem of AGORA2 Bifidobacterium breve DPC 6330, a genome-scale metabolic model of Bifidobacterium breve DPC 6330, version 2.01: 7 reactions and 11 genes.

reaction | equation | compartment | EC | gene rule | PMID
5aizc decarboxylase | 5-amino-1-(5-phospho-D-ribosyl)imidazole-4-carboxylate + H+ => 5-amino-1-(5-phospho-D-ribosyl)imidazole + CO2 | cytosol | 4.1.1.21 | (ISE_RS0106650 and ISE_RS0106645) or ISE_RS0106650 or ISE_RS0106645 | -
5-Hydroxyisourate amidohydrolase | 5-Hydroxyisourate + H2O <=> 5-Hydroxy-2-oxo-4-ureido-2,5-dihydro-1H-imidazole-5-carboxylate + H+ | cytosol | - | WP_014483760.1 or ISE_RS0109325 | -
adenosine hydrolase | Adenosine + H2O => Adenine + D-ribose | cytosol | 3.2.2.8 | ISE_RS0110050 or ISE_RS0105705 | -
5-Nucleotidase (IMP) | H2O + IMP => Inosine + phosphate | cytosol | 3.1.3.5, 3.1.3.99 | ISE_RS0109695 | -
Purine-Nucleoside Phosphorylase (Inosine) | Inosine + phosphate <=> Hypoxanthine + alpha-D-Ribose 1-phosphate | cytosol | 2.4.2.1, 2.4.2.15 | WP_003830608.1 | -
Purine-Nucleoside Phosphorylase (Guanosine) | Guanosine + phosphate <=> Guanine + alpha-D-Ribose 1-phosphate | cytosol | 2.4.2.1, 2.4.2.15 | WP_003830608.1 | -
xanthine phosphoribosyltransferase | 5-Phospho-alpha-D-ribose 1-diphosphate + Xanthine => Diphosphate + Xanthosine 5-phosphate | cytosol | 2.4.2.22, 2.4.2.8 | ISE_RS0110425 or (ISE_RS0108490 or WP_003829216.1) | -

Subsystem: Purine catabolism